A KEGG organism pathway
Organism: Vibrio sp. NTOU-M3 (Prokaryotes > Bacteria > other Gammaproteobacteria > Vibrio)
Derived from the reference map by orthology, which does not show that the pathway is active here.
Only part of this genome's gene assignments is listed here.

Reactions
Malonyl-CoA + Acyl-carrier protein => Malonyl-[acyl-carrier protein]. Malonyl-CoA + Acyl-carrier protein <=> CoA + Malonyl-[acyl-carrier protein] (R01626, EC 2.3.1.39). Catalysed by [acyl-carrier-protein] S-malonyltransferase: fabD (AB2S62_04705).
Apo-[acyl-carrier protein] => Acyl-carrier protein. CoA + Apo-[acyl-carrier protein] <=> Adenosine 3',5'-bisphosphate + Acyl-carrier protein (R01625, EC 2.7.8.7). Catalysed by holo-[acyl-carrier protein] synthase: acpS (AB2S62_02445); enterobactin synthetase component D / holo-[acyl-carrier protein] synthase: AB2S62_15430.

The pathway described above: Mycolic acid biosynthesis - Vibrio sp. NTOU-M3
KEGG pathway vio00074
Class: Metabolism > Lipid metabolism

Mycolic acids are alpha-alkyl, beta-hydroxy long-chain fatty acids, which are essential components of the cell walls of mycobacteria and related bacteria such as Nocardia and Rhodococcus. The structures of mycolic acids are composed of a meromycolic chain and an alpha-branch. Functional groups and carbon chain lengths vary depending on the genus, species and strain levels of bacteria. Corynebacteria also synthesize mycolic acids, called corynomycolic acids, which are shorter and less modified than mycobacterial mycolic acids. In mycobacteria, the biosynthetic pathway starts with de novo synthesis and elongation of fatty acids by FAS I and FAS II, respectively. FAS II products undergo further elongation, desaturation and modification to produce meromycolic acids, while carboxylation of very-long-chain acyl-CoA further elongated by FAS I yields carboxyacyl-CoA (alpha-branch). Mycolic beta-ketoester formed by condensation of the activated meromycolic chain and the carboxylated acyl chain, upon reduction, leads to the mature mycolate, TMM (trehalose monomycolate). Mycolyltransferase (Ag85) then catalyzes the transfer of a mycolate from TMM to the cell wall arabinogalactan and to other TMMs to form mAGP and TDM (trehalose dimycolate), respectively.
